One subsystem of 2016_01_26_model (marichards/methanococcus), a genome-scale metabolic model of an organism or community that the file does not name: 4 reactions and 1 gene.

- Isopentenyldiphosphate + Geranylgeranyl diphosphate => PPi + pendp in the cytosol. GGTT (EC 2.5.1.81), encoded by mmp0045.
- Isopentenyldiphosphate + pendp => PPi + all-trans-Hexaprenyl diphosphate in the cytosol. PPTT (EC 2.5.1.33), encoded by mmp0045.
- Isopentenyldiphosphate + all-trans-Hexaprenyl diphosphate <=> PPi + all-trans-Heptaprenyl diphosphate in the cytosol. trans-hexaprenyltranstransferase (EC 2.5.1.30), encoded by mmp0045.
- Isopentenyldiphosphate + all-trans-Heptaprenyl diphosphate => PPi + Farnesylfarnesylgeraniol in the cytosol. rxn12008 (EC 2.5.1.-), encoded by mmp0045.

Subsystem: Polyprenyl Diphosphate Biosynthesis